Path2Models BMID000000140712: Reactions with no subsystem (part 1 of 4)
Organism: Neisseria meningitidis serogroup B (strain MC58)
578 reactions and 324 genes.

reaction | equation | compartment | EC | gene rule | PMID
MNXR4427_i: methanol:hydrogen-peroxide oxidoreductase | 2 H2O + formaldehyde ⇌ methanol + hydrogen peroxide | intracellular | 1.11.1.21, 1.11.1.6, 1.11.1.7 | NMB0216 | -
MNXR21513_i | H(+) + a pimelyl-[acp] + methanol ⇌ a pimelyl-[acp] methyl ester + H2O | intracellular | 3.1.1.85 | MetaCyc_GHGG_285_MONOMER | -
MNXR21512_i | H(+) + an enoylpimelyl-[acp] methyl ester + NADPH ⇌ a pimelyl-[acp] methyl ester + NADP(+) | intracellular | 1.3.1.10 | MetaCyc_GHGG_357_MONOMER | -
MNXR62701_i | H(+) + NADPH + selenodiglutathione(2-) ⇌ H(+) + NADP(+) + glutathione + glutathioselenol(1-) | intracellular | - | - | -
MNXR62703_i | H(+) + NADPH + glutathioselenol(1-) ⇌ NADP(+) + glutathione + hydrogen selenide | intracellular | - | - | -
MNXR62674_i | 3 H(+) + selenous acid + AMP + glutathione disulfide(2-) ⇌ 2 H(+) + adenosine 5'-phosphoselenate + 2 glutathione | intracellular | 1.8.4.9 | - | -
MNXR59599_i: S-(2-Hydroxyacyl)glutathione hydrolase | H2O + S-(2-hydroxyacyl)glutathione ⇌ glutathione + 2-hydroxy carboxylate | intracellular | 3.1.2.6 | MetaCyc_GHGG_2112_MONOMER or MetaCyc_GHGG_2054_MONOMER | -
MNXR23659_i | hypoglycin A + glutathione ⇌ hypoglycin B + L-cysteinylglycine | intracellular | 2.3.2.2 | MetaCyc_GHGG_1094_MONOMER | -
RXN-14050 | 1-pyrroline-3-hydroxy-5-carboxylate + NADP(+) + 2 H2O ⇌ NADPH + H(+) + 4-hydroxy-L-glutamate: C5H8NO5 | intracellular | - | MetaCyc_GHGG_423_MONOMER | -
RXN-14014 | (4S)-4-hydroxy-2,3,4,5-tetrahydro-(2S)-dipicolinate + NADPH + H(+) ⇌ (S)-2,3,4,5-tetrahydrodipicolinate(2-) + NADP(+) + H2O | intracellular | - | MetaCyc_GHGG_214_MONOMER | -
MNXR23894_i | H(+) + a cis-vaccen-2-enoyl-[acp] + NADPH ⇌ a cis-vaccenoyl-[acp] + NADP(+) | intracellular | - | - | -
MNXR37890_i | H(+) + cis-vaccenate + holo-[acyl-carrier protein] ⇌ a cis-vaccenoyl-[acp] + H2O | intracellular | 3.1.2.14 | - | -
MNXR20967_i | H(+) + a trans-Δ3-cis-Δ7-tetradecenoyl-[acp] + NADPH ⇌ a cis-Δ7-tetradecenoyl-[acp] + NADP(+) | intracellular | 1.3.1.10 | MetaCyc_GHGG_357_MONOMER | -
MNXR37316_i | a 3-oxo-cis-Δ9-hexadecenoyl-[acp] + CO(2) + holo-[acyl-carrier protein] ⇌ a cis-Δ7-tetradecenoyl-[acp] + a malonyl-[acp] | intracellular | 2.3.1.41 | - | -
MNXR36778_i | a 3-oxo-cis-vaccenoyl-[acp] + CO(2) + holo-[acyl-carrier protein] ⇌ a palmitoleoyl-[acp] + a malonyl-[acp] | intracellular | 2.3.1.179 | - | -
MNXR20971_i | H(+) + a trans-Δ3-cis-Δ9-hexadecenoyl-[acp] + NADPH ⇌ NADP(+) + a palmitoleoyl-[acp] | intracellular | 1.3.1.10 | MetaCyc_GHGG_357_MONOMER | -
MNXR37888_i | H2O + a palmitoleoyl-[acp] ⇌ H(+) + holo-[acyl-carrier protein] + palmitoleate | intracellular | 3.1.2.14 | - | -
MNXR37790_i | a 3-oxo-petroslinoyl-[acp] + CO(2) + holo-[acyl-carrier protein] ⇌ a Δ4-hexadecenoyl-[acp] + a malonyl-[acp] | intracellular | - | - | -
MNXR62017_i | H(+) + holo-[acyl-carrier protein] + malonyl-CoA ⇌ CoA + a malonyl-[acp] | intracellular | 2.3.1.39 | MetaCyc_GHGG_1314_MONOMER or MetaCyc_GHGG_1975_MONOMER | -
MNXR37413_i | a 3-oxo-pimelyl-[acp] methyl ester + CO(2) + holo-[acyl-carrier protein] ⇌ a glutaryl-[acp] methyl ester + a malonyl-[acp] | intracellular | 2.3.1.41 | MetaCyc_GHGG_234_MONOMER or MetaCyc_GHGG_1758_MONOMER or MetaCyc_GHGG_1973_MONOMER | -
MNXR21508_i | H(+) + an enoylglutaryl-[acp] methyl ester + NADPH ⇌ a glutaryl-[acp] methyl ester + NADP(+) | intracellular | 1.3.1.10 | MetaCyc_GHGG_357_MONOMER | -
MNXR56664_i: Acyl-[acyl-carrier protein]:NADP+ oxidoreductase | H(+) + a trans-2-enoyl-[acyl-carrier protein] + NADPH ⇌ NADP(+) + acyl-[acyl-carrier protein] | intracellular | 1.3.1.10, 1.3.1.39 | MetaCyc_GHGG_357_MONOMER | -
MNXR61131_i: acyl-ACP:1-acyl-sn-glycerol-3-phosphate 2-O-acyltransferase | a 1,2-diacylglycerol-3-phosphate + holo-[acyl-carrier protein] ⇌ 1-acyl-sn-glycerol 3-phosphate + acyl-[acyl-carrier protein] | intracellular | 2.3.1.51 | MetaCyc_GHGG_2096_MONOMER or MetaCyc_GHGG_1332_MONOMER | -
MNXR63931_i | a 1,2-diacylglycerol-3-phosphate + holo-[acyl-carrier protein] ⇌ 1-acyl-sn-glycerol 3-phosphate + a 2,3,4-saturated fatty acyl-[acp] | intracellular | 2.3.1.51 | MetaCyc_GHGG_1332_MONOMER | -
MNXR61130_i: acyl-ACP:sn-glycerol-3-phosphate 1-O-acyltransferase | sn-glycerol 3-phosphate(2-) + acyl-[acyl-carrier protein] ⇌ 1-acyl-sn-glycerol 3-phosphate + holo-[acyl-carrier protein] | intracellular | 2.3.1.15 | MetaCyc_GHGG_1970_MONOMER | -
MNXR38093_i | H(+) + UDP-2,3-bis(3-hydroxytetradecanoyl)-D-glucosamine(2-) + holo-[acyl-carrier protein] ⇌ UDP-3-O-[(3R)-3-hydroxytetradecanoyl]-D-glucosamine(1-) + an (3R)-3-hydroxymyristoyl-[acp] | intracellular | 2.3.1.191 | MetaCyc_GHGG_190_MONOMER | -
MNXR23878_i | H(+) + NADPH + a 3-oxo-myristoyl-[acp] ⇌ NADP(+) + an (3R)-3-hydroxymyristoyl-[acp] | intracellular | 1.1.1.100 | - | -
MNXR23879_i | H2O + a trans tetradec-2-enoyl-[acp] ⇌ an (3R)-3-hydroxymyristoyl-[acp] | intracellular | 4.2.1.59 | MetaCyc_GHGG_189_MONOMER | -
MNXR38095_i | UDP-N-acetyl-alpha-D-glucosamine(2-) + an (3R)-3-hydroxymyristoyl-[acp] ⇌ UDP-3-O-[(3R)-3-hydroxytetradecanoyl]-N-acetyl-alpha-D-glucosamine + holo-[acyl-carrier protein] | intracellular | 2.3.1.129 | MetaCyc_GHGG_188_MONOMER | -
MNXR38007_i | 1-palmitoyl-sn-glycerol 3-phosphate + a palmitoyl-[acp] ⇌ dipalmitoyl phosphatidate + holo-[acyl-carrier protein] | intracellular | 2.3.1.51 | MetaCyc_GHGG_1332_MONOMER | -
RXN3O-5304 | a stearoyl-[acp] + CoA ⇌ stearoyl-CoA(4-) + holo-[acyl-carrier protein] | intracellular | - | MetaCyc_GHGG_1314_MONOMER | -
MNXR64084_i | a cis-delta15-C34:1-[acp] + a malonyl-[acp] ⇌ a cis-delta17-3-oxo-C36:1-[acp] + CO(2) + holo-[acyl-carrier protein] | intracellular | 2.3.1.41 | MetaCyc_GHGG_234_MONOMER or MetaCyc_GHGG_1758_MONOMER or MetaCyc_GHGG_1973_MONOMER | -
MNXR64086_i | H(+) + a cis-delta17-3-oxo-C36:1-[acp] + NADPH ⇌ a cis-delta17-3-hydroxyC36:1-[acp] + NADP(+) | intracellular | 1.1.1.100 | - | -
MNXR24132_i | H(+) + a trans-Δ3-cis-Δ5-dodecenoyl-[acp] + NADPH ⇌ a cis-Δ5-dodecenoyl-[acp] + NADP(+) | intracellular | 1.3.1.10 | MetaCyc_GHGG_357_MONOMER | -
MNXR37315_i | a 3-oxo-cis-Δ7-tetradecenoyl-[acp] + CO(2) + holo-[acyl-carrier protein] ⇌ a cis-Δ5-dodecenoyl-[acp] + a malonyl-[acp] | intracellular | 2.3.1.41 | MetaCyc_GHGG_234_MONOMER or MetaCyc_GHGG_1758_MONOMER or MetaCyc_GHGG_1973_MONOMER | -
MNXR64009_i | a cis-delta17-C36:1-[acp] + a malonyl-[acp] ⇌ a cis-delta19-3-oxo-C38:1-[acp] + CO(2) + holo-[acyl-carrier protein] | intracellular | 2.3.1.41 | MetaCyc_GHGG_234_MONOMER or MetaCyc_GHGG_1758_MONOMER or MetaCyc_GHGG_1973_MONOMER | -
MNXR64012_i | H(+) + a cis-delta19-3-oxo-C38:1-[acp] + NADPH ⇌ a cis-delta19-3-hydroxyC38:1-[acp] + NADP(+) | intracellular | 1.1.1.100 | - | -
MNXR62989_i | H(+) + NADPH + 3-oxo-docosapentaenoyl-CoA ⇌ NADP(+) + 3-hydroxy-docosapentaenoyl-CoA | intracellular | 1.1.1.100 | MetaCyc_GHGG_1757_MONOMER or MetaCyc_GHGG_1978_MONOMER | -
MNXR21506_i | H(+) + a 3-oxo-glutaryl-[acp] methyl ester + NADPH ⇌ a 3R-hydroxyglutaryl-[acp] methyl ester + NADP(+) | intracellular | 1.1.1.100 | MetaCyc_GHGG_1757_MONOMER or MetaCyc_GHGG_1978_MONOMER | -
MNXR21507_i | a 3R-hydroxyglutaryl-[acp] methyl ester ⇌ an enoylglutaryl-[acp] methyl ester + H2O | intracellular | 4.2.1.59 | - | -
MNXR19616_i | H(+) + NADPH + a 3-oxoacyl-[acp] ⇌ NADP(+) + a (3R)-3-hydroxyacyl-[acyl-carrier protein] | intracellular | 1.1.1.100 | MetaCyc_GHGG_1314_MONOMER or MetaCyc_GHGG_1757_MONOMER or MetaCyc_GHGG_1978_MONOMER | -
MNXR19611_i | H2O + a trans-2-enoyl-[acyl-carrier protein] ⇌ a (3R)-3-hydroxyacyl-[acyl-carrier protein] | intracellular | 4.2.1.59 | MetaCyc_GHGG_1314_MONOMER | -
MNXR23888_i | H(+) + a 3-oxo-petroslinoyl-[acp] + NADPH ⇌ a (R)-3-hydroxypetroselinoyl-[acp] + NADP(+) | intracellular | 1.1.1.100 | - | -
MNXR23889_i | a petrosel-2-enoyl-[acp] + H2O ⇌ a (R)-3-hydroxypetroselinoyl-[acp] | intracellular | 4.2.1.- | - | -
MNXR64039_i | H(+) + a cis-delta13-3-oxo-C32:1-[acp] + NADPH ⇌ a cis-delta13-3-hydroxyC32:1-[acp] + NADP(+) | intracellular | 1.1.1.100 | - | -
MNXR64051_i | H(+) + a cis-delta15-3-oxo-C34:1-[acp] + NADPH ⇌ a cis-delta15-3-hydroxyC34:1-[acp] + NADP(+) | intracellular | 1.1.1.100 | - | -
MNXR64059_i | H(+) + a cis,cis-delta19,37-3-oxo-C56:2-[acp] + NADPH ⇌ a cis,cis-delta19,37-3-hydroxy-C56:2-[acp] + NADP(+) | intracellular | 1.1.1.100 | MetaCyc_GHGG_1757_MONOMER or MetaCyc_GHGG_1978_MONOMER | -
MNXR64065_i | H(+) + a cis,cis-delta15,27-3-oxo-C46:2-[acp] + NADPH ⇌ a cis,cis-delta15,27-3-hydroxyC46:2-[acp] + NADP(+) | intracellular | 1.1.1.100 | MetaCyc_GHGG_1757_MONOMER or MetaCyc_GHGG_1978_MONOMER | -
MNXR64073_i | H(+) + a cis,cis-delta9,27-3-oxo-C46:2-[acp] + NADPH ⇌ a cis,cis-delta9,27-3-hydroxyC46:2-[acp] + NADP(+) | intracellular | 1.1.1.100 | MetaCyc_GHGG_1757_MONOMER or MetaCyc_GHGG_1978_MONOMER | -
MNXR64052_i | H(+) + a cis-delta7-3-oxo-C26:1-[acp] + NADPH ⇌ a cis-delta7-3-hydroxyC26:1-[acp] + NADP(+) | intracellular | 1.1.1.100 | - | -
MNXR24130_i | H(+) + a 3-oxo-cis-Δ5-dodecenoyl-[acp] + NADPH ⇌ a 3R-hydroxy cis Δ5-dodecenoyl-[acp] + NADP(+) | intracellular | 1.1.1.100 | MetaCyc_GHGG_1757_MONOMER or MetaCyc_GHGG_1978_MONOMER | -
MNXR24131_i | a trans-Δ3-cis-Δ5-dodecenoyl-[acp] + H2O ⇌ a 3R-hydroxy cis Δ5-dodecenoyl-[acp] | intracellular | 4.2.1.59 | - | -
MNXR64011_i | H(+) + a cis,cis-delta13,31-3-oxo-C50:2-[acp] + NADPH ⇌ a cis,cis-delta13,31-3-hydroxy C50:2-[acp] + NADP(+) | intracellular | 1.1.1.100 | MetaCyc_GHGG_1757_MONOMER or MetaCyc_GHGG_1978_MONOMER | -
MNXR24442_i | NADPH + a 3-oxo-behenoyl-[acp] ⇌ NADP(+) + a (R)-3-hydroxybehenoyl-[acp] | intracellular | 1.1.1.100 | MetaCyc_GHGG_1757_MONOMER or MetaCyc_GHGG_1978_MONOMER | -
MNXR24505_i | H2O + a trans-docos-2-enoyl-[acp] ⇌ a (R)-3-hydroxybehenoyl-[acp] | intracellular | 4.2.1.- | - | -
MNXR23868_i | H(+) + NADPH + a 3-oxo-octanoyl-[acp] ⇌ a (R)-3-hydroxyoctanoyl-[acp] + NADP(+) | intracellular | 1.1.1.100 | - | -
MNXR20007_i | H2O + a trans oct-2-enoyl-[acp] ⇌ a (R)-3-hydroxyoctanoyl-[acp] | intracellular | 4.2.1.59 | - | -
MNXR64037_i | H(+) + a cis,cis-delta9,21-3-oxo-C40:2-[acp] + NADPH ⇌ a cis,cis-delta9,21-3-hydroxyC40:2-[acp] + NADP(+) | intracellular | 1.1.1.100 | MetaCyc_GHGG_1757_MONOMER or MetaCyc_GHGG_1978_MONOMER | -
MNXR23871_i | H(+) + NADPH + a 3-oxo-decanoyl-[acp] ⇌ NADP(+) + an (R)-3-hydroxydecanoyl-[acp] | intracellular | 1.1.1.100 | - | -
MNXR20342_i | H2O + a trans-Δ2-decenoyl-[acp] ⇌ an (R)-3-hydroxydecanoyl-[acp] | intracellular | 4.2.1.59 | - | -
MNXR64025_i | H(+) + a cis,cis-delta17,35-3-oxo-C54:2-[acp] + NADPH ⇌ a cis,cis-delta17,35-3-hydroxyC54:2-[acp] + NADP(+) | intracellular | 1.1.1.100 | MetaCyc_GHGG_1757_MONOMER or MetaCyc_GHGG_1978_MONOMER | -
MNXR64058_i | H(+) + a cis,cis-delta5,17-3-oxo-C36:2-[acp] + NADPH ⇌ a cis,cis-delta5,17-3-hydroxyC36:2[acp] + NADP(+) | intracellular | 1.1.1.100 | MetaCyc_GHGG_1757_MONOMER or MetaCyc_GHGG_1978_MONOMER | -
MNXR23874_i | H(+) + NADPH + a 3-oxo-dodecanoyl-[acp] ⇌ a (R)-3-hydroxydodecanoyl-[acp] + NADP(+) | intracellular | 1.1.1.100 | - | -
MNXR23875_i | H2O + a trans dodec-2-enoyl-[acp] ⇌ a (R)-3-hydroxydodecanoyl-[acp] | intracellular | 4.2.1.59 | MetaCyc_GHGG_1314_MONOMER | -
MNXR64075_i | H(+) + a cis,cis-delta11,23-3-oxo-C42:2-[acp] + NADPH ⇌ a cis,cis-delta11,23-3-hydroxyC42:2-[acp] + NADP(+) | intracellular | 1.1.1.100 | MetaCyc_GHGG_1757_MONOMER or MetaCyc_GHGG_1978_MONOMER | -
MNXR23861_i | H(+) + NADPH + an acetoacetyl-[acp] ⇌ NADP(+) + a (R)-3-hydroxybutanoyl-[acp] | intracellular | 1.1.1.100 | MetaCyc_GHGG_1314_MONOMER or MetaCyc_GHGG_1757_MONOMER or MetaCyc_GHGG_1978_MONOMER | -
MNXR20006_i | H2O + a crotonyl-[acp] ⇌ a (R)-3-hydroxybutanoyl-[acp] | intracellular | 4.2.1.59 | MetaCyc_GHGG_1314_MONOMER | -
MNXR62733_i | H(+) + NADPH + 3-oxo-eicosatrienoyl-CoA ⇌ NADP(+) + 3-hydroxy-eicosatrienoyl-CoA | intracellular | 1.1.1.100 | MetaCyc_GHGG_1757_MONOMER or MetaCyc_GHGG_1978_MONOMER | -
MNXR61944_i | H(+) + NADH(2-) + acetyl-CoA(4-) + NADPH + malonyl-CoA ⇌ CoA + CO(2) + acyl-CoA + NADP(+) + NAD(+) | intracellular | 2.3.1.86 | MetaCyc_GHGG_1314_MONOMER | -
MNXR22988_i | diphosphate(3-) + AMP + acyl-CoA ⇌ CoA + ATP + oleate | intracellular | 6.2.1.3 | MetaCyc_GHGG_1596_MONOMER | -
MNXR22237_i | H2O + an all-trans-retinyl ester ⇌ oleate + all-trans-retinol | intracellular | 3.1.1.1 | MetaCyc_GHGG_1343_MONOMER | -
MNXR2010_i | diphosphate(3-) + AMP + oleoyl-CoA(4-) ⇌ CoA + ATP + oleate | intracellular | 6.2.1.3 | MetaCyc_GHGG_1596_MONOMER | -
MNXR4132_i: pyruvate:NAD+ 2-oxidoreductase (CoA-acetylating) | CoA + pyruvate + NAD(+) ⇌ NADH(2-) + CO(2) + acetyl-CoA(4-) | intracellular | 1.2.1.-, 1.2.1.51, 1.2.4.1, 1.8.1.4, 2.3.1.12 | NMB0947 or NMB0957 or NMB1341 or NMB1342 or NMB1344 or MetaCyc_GHGG_1379_MONOMER | -
MNXR48676_i: Acetyl-CoA:carbon-dioxide ligase (ADP-forming) | acetyl-CoA(4-) + Carboxybiotin-carboxyl-carrier protein ⇌ malonyl-CoA(5-) + Holo-[carboxylase] | intracellular | 6.4.1.2 | NMB0679 or NMB1139 or NMB1177 or NMB1860 or NMB1861 | -
MNXR48675_i: biotin-carboxyl-carrier-protein:carbon-dioxide ligase (ADP-forming) | ATP + bicarbonate + Holo-[carboxylase] ⇌ Carboxybiotin-carboxyl-carrier protein + ADP + phosphate | intracellular | 6.3.4.14 | NMB1861 or NMB0679 or NMB1139 or NMB1177 or NMB1860 | -
MNXR55828_i | (R)-dihydrolipoamide + acetyl-CoA(4-) ⇌ CoA + S-acetyldihydrolipoamide | intracellular | 2.3.1.12 | MetaCyc_GHGG_1380_MONOMER | -
MNXR24111_i | CoA + a [pyruvate dehydrogenase E2 protein] N6-S-acetyldihydrolipoyl-L-lysine ⇌ a [pyruvate dehydrogenase E2 protein] N6-dihydrolipoyl-L-lysine + acetyl-CoA(4-) | intracellular | 2.3.1.12 | MetaCyc_GHGG_1380_MONOMER | -
MNXR24110_i | H(+) + NADH(2-) + a [pyruvate dehydrogenase E2 protein] N6-lipoyl-L-lysine ⇌ a [pyruvate dehydrogenase E2 protein] N6-dihydrolipoyl-L-lysine + NAD(+) | intracellular | 1.8.1.4 | - | -
MNXR595_i: 2-Oxoglutarate dehydrogenase complex | CoA + 2-oxoglutarate + NAD(+) ⇌ NADH(2-) + CO(2) + succinyl-CoA(5-) | intracellular | 1.2.1.52, 1.2.4.2, 1.8.1.4, 2.3.1.61 | NMB0947 or NMB0955 or NMB0956 or NMB0957 or NMB1344 | -
MNXR48458_i: 2-oxoglutarate:[dihydrolipoyllysine-residue succinyltransferase]-lipoyllysine 2-oxidoreductase (decarboxylating, acceptor-succinylating) | 2 H(+) + 2-oxoglutarate + Enzyme N6-(lipoyl)lysine ⇌ CO(2) + [Dihydrolipoyllysine-residue succinyltransferase] S-succinyldihydrolipoyllysine | intracellular | 1.2.4.2 | NMB0947 or NMB0955 or NMB0956 or NMB0957 or NMB1344 | -
MNXR5662_i: RXN-13158.c | NAD(+) + (2R,3S)-3-isopropylmalate(2-) ⇌ NADH(2-) + CO(2) + 4-methyl-2-oxopentanoate | intracellular | 1.1.1.85 | NMB1031 or MetaCyc_GHGG_1068_MONOMER | -
MNXR62641_i | 2 H(+) + 2-Methyl-4-amino-5-hydroxymethylpyrimidine diphosphate + (R,Z)- 2-(2-carboxy-4-methylthiazol-5(2H)-ylidene)ethyl phosphate ⇌ diphosphate(3-) + CO(2) + thiamine(1+) monophosphate(2-) | intracellular | 2.5.1.3 | MetaCyc_GHGG_2132_MONOMER | -
MNXR62640_i | 2 H(+) + 2-Methyl-4-amino-5-hydroxymethylpyrimidine diphosphate + 2-(2-carboxy-4-methylthiazol-5-yl)ethyl phosphate ⇌ diphosphate(3-) + CO(2) + thiamine(1+) monophosphate(2-) | intracellular | 2.5.1.3 | MetaCyc_GHGG_2132_MONOMER | -
MNXR61480_i | CO(2) + 2 reduced ferredoxin + succinyl-CoA ⇌ CoA + 2 oxidized ferredoxin + 2-oxoglutarate | intracellular | 1.2.7.3 | - | -
MNXR61625_i | CoA + 2-oxoglutarate + NAD(+) ⇌ NADH(2-) + CO(2) + succinyl-CoA | intracellular | - | MetaCyc_GHGG_993_MONOMER | -
MNXR64196_i | H2O + (S)-2,3,4,5-tetrahydrodipicolinate(2-) + succinyl-CoA ⇌ CoA + L-2-succinylamino-6-oxoheptanedioate(3-) | intracellular | 2.3.1.117 | MetaCyc_GHGG_356_MONOMER | -
MNXR61980_i | CoA + O-succinyl-L-homoserinate(1-) ⇌ L-homoserine zwitterion + succinyl-CoA | intracellular | 2.3.1.46 | - | -
MNXR64155_i | acetoacetate + succinyl-CoA ⇌ succinate(2-) + acetoacetyl-CoA | intracellular | 2.8.3.5 | - | -
MNXR61851_i | CoA + acetoacetyl-CoA ⇌ 2 acetyl-CoA(4-) | intracellular | 2.3.1.9 | - | -
MNXR22346_i | H2O + 3-[(3aS,4S,5R,7aS)-5-hydroxy-7a-methyl-1-oxo-octahydro-1H-inden-4-yl]-3-oxopropanoyl-CoA ⇌ H(+) + 3-[(3aS,4S,5R,7aS)-5-hydroxy-7a-methyl-1-oxo-octahydro-1H-indene-4-carboxylate + acetyl-CoA(4-) | intracellular | 3.1.2.- | - | -
MNXR61995_i | CoA + 3-oxo-fatty acyl-CoA(4-) ⇌ acetyl-CoA(4-) + a 2,3,4-saturated fatty acyl CoA | intracellular | 2.3.1.16 | - | -
MNXR61857_i | an oxidized electron-transfer flavoprotein + a 2,3,4-saturated fatty acyl CoA ⇌ a reduced electron-transfer flavoprotein + a trans-2-enoyl-CoA | intracellular | 1.3.8.- | MetaCyc_GHGG_1031_MONOMER | -
MNXR62996_i | an oxidized electron-transfer flavoprotein + a very-long-chain 2,3,4-saturated fatty acyl CoA ⇌ a reduced electron-transfer flavoprotein + a very-long-chain trans-2,3-dehydroacyl-CoA | intracellular | 1.3.8.9 | MetaCyc_GHGG_1318_MONOMER | -
MNXR63112_i | an oxidized electron-transfer flavoprotein + decanoyl-CoA ⇌ a reduced electron-transfer flavoprotein + trans-dec-2-enoyl-CoA | intracellular | 1.3.8.7 | MetaCyc_GHGG_1031_MONOMER | -
MNXR62459_i | an oxidized electron-transfer flavoprotein + a medium-chain 2,3,4-saturated fatty acyl CoA ⇌ a reduced electron-transfer flavoprotein + a medium-chain trans-2,3-dehydroacyl-CoA | intracellular | 1.3.8.7 | MetaCyc_GHGG_1031_MONOMER | -
MNXR61470_i | a reduced electron-transfer flavoprotein + L-glutamine residue ⇌ an ubiquinol + an oxidized electron-transfer flavoprotein | intracellular | 1.5.5.1 | MetaCyc_GHGG_607_MONOMER | -
MNXR61449_i | 2 a reduced c-type cytochrome + L-glutamine residue ⇌ an ubiquinol + 2 ferricytochrome c | intracellular | 1.10.2.2 | MetaCyc_GHGG_2114_MONOMER or MetaCyc_GHGG_2115_MONOMER or MetaCyc_GHGG_2116_MONOMER | -
MNXR21696_i | H(+) + an ubiquinol + S-adenosyl-L-homocysteine ⇌ S-adenosyl-L-methionine + a demethylated ubiquinol | intracellular | 2.1.1.64 | MetaCyc_GHGG_2092_MONOMER | -
MNXR49698_i | S-adenosyl-L-homocysteine + a methylated methyl acceptor ⇌ S-adenosyl-L-methionine + a demethylated methyl acceptor | intracellular | 2.1.1.- | - | -
MNXR35271_i | H(+) + S-adenosyl-L-homocysteine + ubiquinol-9 ⇌ S-adenosyl-L-methionine + 3-demethylubiquinol-9 | intracellular | 2.1.1.64 | MetaCyc_GHGG_2092_MONOMER | -
MNXR23718_i | H(+) + ubiquinol-7 + S-adenosyl-L-homocysteine ⇌ S-adenosyl-L-methionine + 3-demethylubiquinol-7 | intracellular | 2.1.1.64 | MetaCyc_GHGG_2092_MONOMER | -
MNXR1632_i | H(+) + S-adenosyl-L-homocysteine + ubiquinol-8 ⇌ S-adenosyl-L-methionine + 3-demethylubiquinol-8 | intracellular | 2.1.1.64 | - | -
MNXR13760_i | H(+) + S-adenosyl-L-homocysteine + ubiquinol-6 ⇌ S-adenosyl-L-methionine + 3-demethylubiquinol-6 | intracellular | 2.1.1.64 | MetaCyc_GHGG_2092_MONOMER | -
MNXR23725_i | H(+) + S-adenosyl-L-homocysteine + ubiquinol-10 ⇌ S-adenosyl-L-methionine + 3-demethylubiquinol-10 | intracellular | 2.1.1.64 | - | -
MNXR24845_i | S-adenosyl-L-homocysteine + N7-methylguanine46 in tRNA ⇌ guanine46 in tRNA + S-adenosyl-L-methionine | intracellular | 2.1.1.33 | MetaCyc_GHGG_1366_MONOMER | -
MNXR49860_i | H(+) + S-adenosyl-L-homocysteine + 5'-deoxyadenosine + L-methionine zwitterion + an unsulfurated sulfur acceptor + 2-methylthio-N-6-isopentyl adenosine-37 tRNA ⇌ 2 S-adenosyl-L-methionine + N-6-isopentyl adenosine-37 tRNA + S-sulfanyl-[acceptor] | intracellular | 2.8.1.- | MetaCyc_GHGG_986_MONOMER or MetaCyc_GHGG_1922_MONOMER | -
MNXR49040_i | H(+) + biotin + 2 5'-deoxyadenosine + 2 L-methionine zwitterion + an unsulfurated sulfur acceptor ⇌ dethiobiotin(1-) + 2 S-adenosyl-L-methionine + S-sulfanyl-[acceptor] | intracellular | 2.8.1.6 | MetaCyc_GHGG_1182_MONOMER or MetaCyc_GHGG_1219_MONOMER | -
MNXR49618_i | an L-cysteine desulfurase + S-sulfanyl-[acceptor] ⇌ an [L-cysteine desulfurase]-S-sulfanyl-L-cysteine + a sulfur acceptor | intracellular | - | MetaCyc_GHGG_1417_MONOMER | -
MNXR24160_i | L-cysteine zwitterion + an L-cysteine desulfurase ⇌ L-alanine zwitterion + an [L-cysteine desulfurase]-S-sulfanyl-L-cysteine | intracellular | 2.8.1.7 | MetaCyc_GHGG_1417_MONOMER | -
MNXR22265_i | AMP + an L-cysteine desulfurase + a thiocarboxy-adenylated-[ThiS-Protein] ⇌ an [L-cysteine desulfurase]-S-sulfanyl-L-cysteine + a carboxy-adenylated-[ThiS sulfur-carrier protein] | intracellular | - | - | -
MNXR24017_i | diphosphate(3-) + a carboxy-adenylated-[ThiS sulfur-carrier protein] ⇌ a ThiS sulfur-carrier protein + ATP | intracellular | 2.7.7.73 | - | -
MNXR24802_i | 2-iminoacetate + 1-deoxy-D-xylulose 5-phosphate(2-) + a thiocarboxy-adenylated-[ThiS-Protein] ⇌ a ThiS sulfur-carrier protein + 2 H2O + (R,Z)- 2-(2-carboxy-4-methylthiazol-5(2H)-ylidene)ethyl phosphate | intracellular | 2.8.1.10 | MetaCyc_GHGG_2134_MONOMER | -
MNXR24016_i | a ThiI sulfur-carrier protein + AMP + a thiocarboxy-adenylated-[ThiS-Protein] ⇌ a [ThiI sulfur-carrier protein]-S-sulfanylcysteine + a carboxy-adenylated-[ThiS sulfur-carrier protein] | intracellular | - | - | -
MNXR49832_i | L-cysteine zwitterion + a [ThiI sulfur-carrier protein]-L-cysteine ⇌ a [ThiI sulfur-carrier protein]-S-sulfanylcysteine + L-alanine zwitterion | intracellular | 2.8.1.7 | MetaCyc_GHGG_1417_MONOMER | -
MNXR62633_i | H(+) + L-cysteine zwitterion + a sulfur acceptor ⇌ L-alanine zwitterion + S-sulfanyl-[acceptor] | intracellular | 2.8.1.7 | MetaCyc_GHGG_1417_MONOMER | -
MNXR37414_i | H(+) + a pimelyl-[acp] + L-alanine zwitterion ⇌ 8-amino-7-oxononanoic acid zwitterion + CO(2) + holo-[acyl-carrier protein] | intracellular | 2.3.1.47 | MetaCyc_GHGG_496_MONOMER | -
MNXR64020_i | a cis-delta11-3-oxo-C30:1-[acp] + CO(2) + holo-[acyl-carrier protein] ⇌ a cis-delta9-C28:1-[acp] + a malonyl-[acp] | intracellular | 2.3.1.41 | MetaCyc_GHGG_234_MONOMER or MetaCyc_GHGG_1758_MONOMER or MetaCyc_GHGG_1973_MONOMER | -
MNXR64045_i | a cis-delta5-C24:1-[acp] + a malonyl-[acp] ⇌ a cis-delta7-3-oxo-C26:1-[acp] + CO(2) + holo-[acyl-carrier protein] | intracellular | 2.3.1.41 | MetaCyc_GHGG_234_MONOMER or MetaCyc_GHGG_1758_MONOMER or MetaCyc_GHGG_1973_MONOMER | -
MNXR37885_i | CO(2) + a 3-oxo-palmitoyl-[acp] + holo-[acyl-carrier protein] ⇌ a myristoyl-[acp] + a malonyl-[acp] | intracellular | 2.3.1.41 | MetaCyc_GHGG_234_MONOMER or MetaCyc_GHGG_1758_MONOMER or MetaCyc_GHGG_1973_MONOMER | -
MNXR23880_i | H(+) + NADPH + a trans tetradec-2-enoyl-[acp] ⇌ NADP(+) + a myristoyl-[acp] | intracellular | 1.3.1.39 | MetaCyc_GHGG_1314_MONOMER | -
MNXR63797_i | H(+) + a myristoyl-[acp] + malonyl-CoA ⇌ CoA + CO(2) + a 3-oxo-palmitoyl-[acp] | intracellular | 2.3.1.41 | MetaCyc_GHGG_234_MONOMER or MetaCyc_GHGG_1314_MONOMER or MetaCyc_GHGG_1758_MONOMER or MetaCyc_GHGG_1973_MONOMER | -
MNXR23882_i | H(+) + NADPH + a 3-oxo-palmitoyl-[acp] ⇌ an (R)-3-hydroxypalmitoyl-[acp] + NADP(+) | intracellular | 1.1.1.100 | - | -
MNXR20008_i | H2O + a trans hexadecenoyl-[acp] ⇌ an (R)-3-hydroxypalmitoyl-[acp] | intracellular | 4.2.1.59 | - | -
MNXR23869_i | H(+) + NADPH + a trans oct-2-enoyl-[acp] ⇌ NADP(+) + an octanoyl-[acp] | intracellular | 1.3.1.39 | MetaCyc_GHGG_1314_MONOMER | -
MNXR63794_i | H(+) + an octanoyl-[acp] + malonyl-CoA ⇌ CoA + CO(2) + a 3-oxo-decanoyl-[acp] | intracellular | 2.3.1.41 | MetaCyc_GHGG_234_MONOMER or MetaCyc_GHGG_1314_MONOMER or MetaCyc_GHGG_1758_MONOMER or MetaCyc_GHGG_1973_MONOMER | -
MNXR37882_i | CO(2) + a 3-oxo-decanoyl-[acp] + holo-[acyl-carrier protein] ⇌ an octanoyl-[acp] + a malonyl-[acp] | intracellular | 2.3.1.41 | - | -
MNXR63989_i | an octanoyl-[acp] + lipoylprotein ⇌ a [lipoyl-carrier protein] N6-octanoyl-L-lysine + holo-[acyl-carrier protein] | intracellular | 2.3.1.181 | MetaCyc_GHGG_1254_MONOMER | -
MNXR63990_i | 2 5'-deoxyadenosine + 2 L-methionine zwitterion + a [lipoyl-carrier protein] N6-lipoyl-L-lysine ⇌ 2 S-adenosyl-L-methionine + a [lipoyl-carrier protein] N6-octanoyl-L-lysine + 2 hydrogen sulfide | intracellular | 2.8.1.8 | MetaCyc_GHGG_1253_MONOMER | -
MNXR63877_i | ATP + octanoate + lipoylprotein ⇌ diphosphate(3-) + AMP + a [lipoyl-carrier protein] N6-octanoyl-L-lysine | intracellular | - | - | -
MNXR4373_i: diphosphate phosphohydrolase | H(+) + 2 phosphate ⇌ diphosphate(3-) + H2O | intracellular | 3.6.1.1 | MetaCyc_GHGG_667_MONOMER | -
MNXR57617_i: 8-oxo-dGTP diphosphohydrolase | H(+) + H2O + 8-oxo-dGTP ⇌ 2 H(+) + diphosphate(3-) + 8-oxo-dGMP | intracellular | 3.6.1.55 | MetaCyc_GHGG_477_MONOMER | -
MNXR61937_i | diphosphate(3-) + AMP + deoxyribonucleotide ⇌ deoxyribonucleotide + ATP + (deoxynucleotides)(m) | intracellular | 6.5.1.1 | MetaCyc_GHGG_2111_MONOMER | -
MNXR61938_i | DNA + NAD(+) + (deoxynucleotides)(m) ⇌ AMP + beta-nicotinamide D-ribonucleotide + (deoxynucleotides)(m) | intracellular | 6.5.1.2 | MetaCyc_GHGG_693_MONOMER | -
MNXR63924_i | 2 H(+) + diphosphate(3-) + AMP + glutamyl-queuosine at position 34 of a tRNAAsp ⇌ ATP + L-glutamate + queuosine at position 34 of a tRNAAsp | intracellular | 2.4.1.- | MetaCyc_GHGG_370_MONOMER | -
MNXR61606_i | 2-oxoglutarate + aromatic amino acid ⇌ L-glutamate + an aromatic oxo-acid | intracellular | 2.6.1.57 | MetaCyc_GHGG_566_MONOMER or MetaCyc_GHGG_1733_MONOMER | -
MNXR37110_i | ATP + an N10-formyl-tetrahydrofolate + L-glutamate ⇌ ADP + an N10-formyl-tetrahydrofolate + phosphate | intracellular | 6.3.2.17 | MetaCyc_GHGG_721_MONOMER | -
MNXR22734_i | ADP + an N10-formyl-tetrahydrofolate + phosphate ⇌ a tetrahydrofolate-glutamate + ATP + formate | intracellular | 6.3.4.3 | MetaCyc_GHGG_1894_MONOMER | -
MNXR55423_i: R09094 | H(+) + formate ⇌ CO(2) + H2 | intracellular | - | MetaCyc_GHGG_259_MONOMER | -
MNXR63289_i | H(+) + 2-acetyllactate + an oxidized electron acceptor ⇌ CO(2) + butane-2,3-dione + AH2 | intracellular | - | - | -
MNXR56677_i: succinate:acceptor oxidoreductase | AH2 + fumarate(2-) ⇌ succinate(2-) + an oxidized electron acceptor | intracellular | 1.3.99.1 | NMB0948 or NMB0949 or NMB0950 or NMB0951 or MetaCyc_GHGG_987_MONOMER or MetaCyc_GHGG_988_MONOMER | -
MNXR59494_i: donor:hydrogen-peroxide oxidoreductase | 2 H2O + an oxidized electron acceptor ⇌ hydrogen peroxide + AH2 | intracellular | 1.11.1.16, 1.11.1.21, 1.11.1.7 | MetaCyc_GHGG_231_MONOMER | -
MNXR62680_i | AH2 + (2E)-3-[(3aS,4S,5R,7aS)-5-hydroxy-7a-methyl-1-oxo-octahydro-1H-inden-4-yl]prop-2-enoyl-CoA ⇌ 5-hydroxy-3-[(3aS,4S,5R,7aS)-7a-methyl-1,5-dioxo-octahydro-1H-inden-4-yl]propanoyl-CoA + an oxidized electron acceptor | intracellular | 1.3.99.- | - | -
MNXR22342_i | H(+) + NADPH + 3-[(3aS,4S,7aS)-7a-methyl-1,5-dioxo-octahydro-1H-inden-4-yl]propanoyl-CoA ⇌ 5-hydroxy-3-[(3aS,4S,5R,7aS)-7a-methyl-1,5-dioxo-octahydro-1H-inden-4-yl]propanoyl-CoA + NADP(+) | intracellular | 1.1.1.145 | - | -